AGORA2 Actinomyces massiliensis 4401292: Ubiquinone and other terpenoid-quinone biosynthesis
Organism: Actinomyces massiliensis 4401292
18 reactions and 5 genes.

1. Hydroxybenzoate octaprenyltransferase (HBZOPT), EC 2.5.1.39
   4-hydroxybenzoate + all-trans-Octaprenyl diphosphate => 3-Octaprenyl-4-hydroxybenzoate + Diphosphate  (cytosol)
   MetaNetX MNXR55621

2. Octaprenyl-hydroxybenzoate decarboxylase (OPHBDC), EC 4.1.1.-
   3-Octaprenyl-4-hydroxybenzoate + proton => 2-Octaprenylphenol + Carbon dioxide  (cytosol)
   MetaNetX MNXR3978

3. 2-Octaprenylphenol hydroxylase (anaerobic) (OPHHX3)
   2-Octaprenylphenol + 2 ATP + 3 Water + Nicotinamide adenine dinucleotide => 2-Octaprenyl-6-hydroxyphenol + 2 ADP + 3 proton + Nicotinamide adenine dinucleotide - reduced + 2 hydrogenphosphate  (cytosol)
   MetaNetX MNXR3981

4. 2-octaprenyl-6-hydroxyphenol methylase (OHPHM), EC 2.1.1.222, 2.1.1.64
   2-Octaprenyl-6-hydroxyphenol + S-Adenosyl-L-methionine => 2-Octaprenyl-6-methoxyphenol + S-Adenosyl-L-homocysteine + proton  (cytosol)
   MetaNetX MNXR3953

5. 2-octaprenyl-6-methoxyphenol hydroxylase (anaerobic) (OMPHHX3), EC 1.14.13.-
   2-Octaprenyl-6-methoxyphenol + 2 ATP + 3 Water + Nicotinamide adenine dinucleotide => 2-Octaprenyl-6-methoxy-1,4-benzoquinol + 2 ADP + 3 proton + Nicotinamide adenine dinucleotide - reduced + 2 hydrogenphosphate  (cytosol)

6. 2-Octaprenyl-6-methoxy-benzoquinol methylase (OMBZLM), EC 2.1.1.201
   2-Octaprenyl-6-methoxy-1,4-benzoquinol + S-Adenosyl-L-methionine => 2-Octaprenyl-3-methyl-6-methoxy- 1,4-benzoquinol + S-Adenosyl-L-homocysteine + proton  (cytosol)
   MetaNetX MNXR69584

7. 2-Octaprenyl-3-methyl-6-methoxy-1,4-benzoquinol hydroxylase (anaerobic) (OMMBLHX3), EC 1.14.13.-
   2-Octaprenyl-3-methyl-6-methoxy- 1,4-benzoquinol + 2 ATP + 3 Water + Nicotinamide adenine dinucleotide => 2-Octaprenyl-3-methyl-5-hydroxy-6-methoxy-1,4-benzoquinol + 2 ADP + 3 proton + Nicotinamide adenine dinucleotide - reduced + 2 hydrogenphosphate  (cytosol)
   MetaNetX MNXR69587

8. 3-Dimethylubiquinonol 3-methyltransferase (DMQMT), EC 2.1.1.64
   2-Octaprenyl-3-methyl-5-hydroxy-6-methoxy-1,4-benzoquinol + S-Adenosyl-L-methionine => S-Adenosyl-L-homocysteine + proton + Ubiquinol-8  (cytosol)
   MetaNetX MNXR1632

9. S-adenosylmethione:2-demthylmenaquinone methyltransferase (menaquinone 7), reversed (AMMQT7rev), EC 2.1.1.163
   S-Adenosyl-L-homocysteine + proton + Menaquinone 7 => 2-Demethylmenaquinone 7 + S-Adenosyl-L-methionine  (cytosol)
   MetaNetX MNXR81103

10. 1,4-dihydroxy-2-naphthoate polyprenyltransferase (DHNAOT7), EC 2.5.1.74
   2-Demethylmenaquinone 7 + Carbon dioxide + Nicotinamide adenine dinucleotide - reduced + Diphosphate => 1,4-Dihydroxy-2-naphthoate + all-trans-Heptaprenyl diphosphate + Nicotinamide adenine dinucleotide  (cytosol)
   MetaNetX MNXR79883

11. 1,4-dihydroxy-2-naphthoate octaprenyltransferase (DHNAOT4), EC 2.5.1.74
   1,4-Dihydroxy-2-naphthoate + proton + all-trans-Octaprenyl diphosphate => 2-Demethylmenaquinol 8 + Carbon dioxide + Diphosphate  (cytosol)
   MetaNetX MNXR55224

12. S-adenosylmethione:2-demthylmenaquinole methyltransferase (menaquinone 8) (AMMQLT8), EC 2.1.1.163
   2-Demethylmenaquinol 8 + S-Adenosyl-L-methionine => S-Adenosyl-L-homocysteine + proton + Menaquinol 8  (cytosol)
   MetaNetX MNXR710

13. isochorismate synthase (ICHORS), EC 5.4.99.6
   chorismate <=> Isochorismate  (cytosol)
   Genes: W5W_RS0100075
   MetaNetX MNXR3070

14. 2-succinyl-5-enolpyruvyl-6-hydroxy-3-cyclohexene-1-carboxylic-acid synthase (SEPHCHS), EC 2.2.1.9
   2-Oxoglutarate + proton + Isochorismate => 2-Succinyl-5-enolpyruvyl-6-hydroxy-3-cyclohexene-1-carboxylate + Carbon dioxide  (cytosol)
   Genes: W5W_RS0112645
   MetaNetX MNXR57284

15. O-succinylbenzoate-CoA synthase (SUCBZS), EC 4.2.1.-
   2-Succinyl-6-hydroxy-2,4-cyclohexadiene-1-carboxylate => Water + o-Succinylbenzoate  (cytosol)
   Genes: W5W_RS0112640
   MetaNetX MNXR4945

16. o-succinylbenzoate-CoA ligase (SUCBZL), EC 6.2.1.26
   ATP + Coenzyme A + o-Succinylbenzoate => AMP + Diphosphate + O-Succinylbenzoyl-CoA  (cytosol)
   Genes: W5W_RS0112560
   MetaNetX MNXR4944

17. 1,4-dihydroxy-2-naphthoyl-CoA synthase (DHNAS)
   proton + O-Succinylbenzoyl-CoA => 1,4-Dihydroxy-2-naphthoyl-CoA + Water  (cytosol)
   Genes: W5W_RS0112610

18. naphthoate synthase (NPHS), EC 4.1.3.36
   O-Succinylbenzoyl-CoA => Coenzyme A + 1,4-Dihydroxy-2-naphthoate  (cytosol)
   Genes: W5W_RS0112610
   MetaNetX MNXR3857